Stickland Reaction in an organism or community that the file does not name
Subsystem of SRR9206505.asm1 (Gibbons-Lab/2021_microbiome_course_data), a genome-scale metabolic model of an organism or community that the file does not name. It holds 4 reactions and 3 genes.
The model file names no subsystems; reactions are grouped by the subsystem or pathway that their identifiers have in BiGG, VMH, KEGG or MetaCyc, so a group may be only a fragment of its pathway.

1. Branched-chain-amino-acid transaminase
   (S)-3-Methyl-2-oxopentanoate + L-Glutamate ⇌ 2-Oxoglutarate + L-Isoleucine  (cytosol)
   Genes: k141_72_270

2. D-alanine transaminase, EC 2.6.1.21
   2-Oxoglutarate + D-Alanine ⇌ D-Glutamate + Pyruvate  (cytosol)
   Genes: k141_58_308

3. OIVD2E
   (S)-3-Methyl-2-oxopentanoate + CoA + 4 H+ + NAD+ → CO2 + 2-methylbutanoyl-CoA + NADH  (cytosol)

4. VOR2bE
   3-Methyl-2-oxobutanoate + CoA + Oxidized ferredoxin → CO2 + Reduced ferredoxin + H+ + Isobutyryl-CoA  (cytosol)
   Genes: k141_21_45

Genes: k141_58_308, k141_72_270, k141_21_45